Glycolysis / Gluconeogenesis in Chlamydia trachomatis L2/434/Bu(i)
Subsystem of Path2Models BMID000000142145, a genome-scale metabolic model of Chlamydia trachomatis L2/434/Bu(i). It holds 21 reactions and 13 genes.
The model assigns no subsystems; reactions are grouped by the KEGG pathway of their KEGG reaction, so a group may be only a fragment of its pathway. Arrows are two-way because the pipeline did not curate directions.

- D-fructofuranose 1,6-bisphosphate(4-) ⇌ D-glyceraldehyde 3-phosphate + glycerone phosphate in the intracellular. D-fructose-1,6-bisphosphate D-glyceraldehyde-3-phosphate-lyase (glycerone-phosphate-forming) (EC 4.1.2.13), encoded by MetaCyc_GJU4_226_MONOMER.
- glycerone phosphate ⇌ D-glyceraldehyde 3-phosphate in the intracellular. D-glyceraldehyde-3-phosphate aldose-ketose-isomerase (EC 5.3.1.1), encoded by MetaCyc_GJU4_346_MONOMER.
- H(+) + 3-phosphonato-D-glyceroyl phosphate(4-) + NADPH ⇌ NADP(+) + D-glyceraldehyde 3-phosphate + phosphate in the intracellular. D-glyceraldehyde-3-phosphate:NADP+ oxidoreductase (phosphorylating) (EC 1.2.1.13, 1.2.1.59), encoded by MetaCyc_GJU4_536_MONOMER.
- H2O + NADP(+) + D-glyceraldehyde 3-phosphate ⇌ 2 H(+) + 3-phospho-D-glycerate + NADPH in the intracellular. D-glyceraldehyde 3-phosphate:NADP+ oxidoreductase (EC 1.2.1.9), encoded by MetaCyc_GJU4_536_MONOMER.
- 3-phospho-D-glycerate ⇌ 2-phospho-D-glycerate in the intracellular. 2-Phospho-D-glycerate 2,3-phosphomutase (EC 5.4.2.1, 5.4.2.4), encoded by MetaCyc_GJU4_763_MONOMER.
- H2O + phosphoenolpyruvate ⇌ 2-phospho-D-glycerate in the intracellular. 2-phospho-D-glycerate hydro-lyase (phosphoenolpyruvate-forming) (EC 4.2.1.11), encoded by MetaCyc_GJU4_618_MONOMER.
- 3-phosphonato-D-glyceroyl phosphate(4-) + ADP ⇌ 3-phospho-D-glycerate + ATP in the intracellular. ATP:3-phospho-D-glycerate 1-phosphotransferase (EC 2.7.2.3), encoded by MetaCyc_GJU4_733_MONOMER.
- H(+) + NADH(2-) + 3-phosphonato-D-glyceroyl phosphate(4-) ⇌ D-glyceraldehyde 3-phosphate + NAD(+) + phosphate in the intracellular. D-glyceraldehyde-3-phosphate:NAD+ oxidoreductase (phosphorylating) (EC 1.2.1.12, 1.2.1.13, 1.2.1.59), no gene assigned.
- H(+) + NADH(2-) + pyruvate ⇌ (S)-lactate + NAD(+) in the intracellular. (S)-Lactate:NAD+ oxidoreductase (EC 1.1.1.27), no gene assigned.
- H2O + D-fructofuranose 1,6-bisphosphate(4-) ⇌ beta-D-fructofuranose 6-phosphate(2-) + phosphate in the intracellular. D-Fructose-1,6-bisphosphate 1-phosphohydrolase (EC 3.1.3.11), no gene assigned.
- beta-D-fructofuranose 6-phosphate(2-) ⇌ beta-D-glucose 6-phosphate(2-) in the intracellular. D-glucose-6-phosphate aldose-ketose-isomerase (EC 5.3.1.9), encoded by MetaCyc_GJU4_399_MONOMER.
- alpha-D-glucose 6-phosphate(2-) ⇌ beta-D-glucose 6-phosphate(2-) in the intracellular. alpha-D-Glucose 6-phosphate ketol-isomerase (EC 5.1.3.15, 5.3.1.9), no gene assigned.
- H(+) + beta-D-glucose 6-phosphate(2-) + ADP ⇌ beta-D-glucose + ATP in the intracellular. ATP:beta-D-glucose 6-phosphotransferase (EC 2.7.1.1, 2.7.1.2), no gene assigned.
- beta-D-glucose ⇌ alpha-D-glucose in the intracellular. D-glucose 1-epimerase (EC 5.1.3.3), no gene assigned.
- beta-D-fructofuranose 6-phosphate(2-) ⇌ alpha-D-glucose 6-phosphate(2-) in the intracellular. alpha-D-Glucose 6-phosphate ketol-isomerase (EC 5.3.1.9), encoded by MetaCyc_GJU4_399_MONOMER.
- alpha-D-glucose 6-phosphate(2-) ⇌ alpha-D-glucose 1-phosphate(2-) in the intracellular. alpha-D-Glucose 1-phosphate 1,6-phosphomutase (EC 5.4.2.10, 5.4.2.2, 5.4.2.5, 5.4.2.6, 5.4.2.8), encoded by MetaCyc_GJU4_309_MONOMER.
- pyruvate + ATP ⇌ H(+) + ADP + phosphoenolpyruvate in the intracellular. ATP:pyruvate 2-O-phosphotransferase (EC 2.7.1.40), encoded by MetaCyc_GJU4_351_MONOMER.
- H(+) + oxaloacetate + GTP ⇌ CO(2) + GDP(2-) + phosphoenolpyruvate in the intracellular. GTP:oxaloacetate carboxy-lyase (adding GTP;phosphoenolpyruvate-forming) (EC 4.1.1.32), encoded by MetaCyc_GJU4_751_MONOMER.
- H(+) + H(+) + pyruvate + Thiamine diphosphate ⇌ CO(2) + 2-Hydroxyethyl-ThPP in the intracellular. pyruvate:thiamin diphosphate acetaldehydetransferase (decarboxylating) (EC 1.2.4.1, 2.2.1.6, 4.1.1.1), encoded by MetaCyc_GJU4_259_MONOMER or MetaCyc_GJU4_260_MONOMER or MetaCyc_GJU4_261_MONOMER.
- CO(2) + ADP + phosphoenolpyruvate ⇌ ATP + oxaloacetate in the intracellular. ATP:oxaloacetate carboxy-lyase (transphosphorylating;phosphoenolpyruvate-forming) (EC 4.1.1.49), encoded by MetaCyc_GJU4_751_MONOMER.
- H(+) + CO(2) + reduced ferredoxin + acetyl-CoA(4-) ⇌ CoA + oxidized ferredoxin + pyruvate in the intracellular. pyruvate:ferredoxin 2-oxidoreductase (CoA-acetylating) (EC 1.2.7.-, 1.2.7.1), no gene assigned.

Genes: MetaCyc_GJU4_399_MONOMER, MetaCyc_GJU4_351_MONOMER, MetaCyc_GJU4_346_MONOMER, MetaCyc_GJU4_309_MONOMER, MetaCyc_GJU4_259_MONOMER, MetaCyc_GJU4_260_MONOMER, MetaCyc_GJU4_261_MONOMER, MetaCyc_GJU4_226_MONOMER, MetaCyc_GJU4_763_MONOMER, MetaCyc_GJU4_751_MONOMER, MetaCyc_GJU4_733_MONOMER, MetaCyc_GJU4_618_MONOMER, MetaCyc_GJU4_536_MONOMER